One subsystem of GCF_000154205.1_ASM15420v1_genomic (zimmmermann-kogadeeva-group/GEMsembler), a genome-scale metabolic model of an organism or community that the file does not name: 12 reactions and 2 genes.

reaction | equation | compartment | EC | gene rule | PMID
Adenosine:phosphate alpha-D-ribosyltransferase | Phosphate + Adenosine ⇌ Adenine + Ribose 1-phosphate | cytosol | 2.4.2.1 | NZ_DS362245.1_133491_134288 | -
Deoxyadenosine:orthophosphate ribosyltransferase | Phosphate + Deoxyadenosine ⇌ Adenine + deoxyribose-1-phosphate | cytosol | 2.4.2.1 | NZ_DS362245.1_133491_134288 | -
Deoxyguanosine:orthophosphate ribosyltransferase | Phosphate + Deoxyguanosine ⇌ Guanine + deoxyribose-1-phosphate | cytosol | 2.4.2.1 | NZ_DS362245.1_133491_134288 | -
guanosine:phosphate alpha-D-ribosyltransferase | Phosphate + Guanosine ⇌ Ribose 1-phosphate + Guanine | cytosol | 2.4.2.1 | NZ_DS362245.1_133491_134288 | -
inosine:phosphate alpha-D-ribosyltransferase | Phosphate + Inosine ⇌ Ribose 1-phosphate + HYXN | cytosol | 2.4.2.1 | NZ_DS362245.1_133491_134288 | -
Deoxyinosine:orthophosphate ribosyltransferase | Phosphate + Deoxyinosine ⇌ HYXN + deoxyribose-1-phosphate | cytosol | 2.4.2.1 | NZ_DS362245.1_133491_134288 | -
deoxyuridine:orthophosphate 2-deoxy-D-ribosyltransferase | Phosphate + Deoxyuridine ⇌ Uracil + deoxyribose-1-phosphate | cytosol | 2.4.2.1 | NZ_DS362245.1_133491_134288 | -
purine-nucleoside:phosphate ribosyltransferase | Phosphate + Nebularine ⇌ Ribose 1-phosphate + Purine | cytosol | 2.4.2.1 | NZ_DS362245.1_133491_134288 | -
Chorismate pyruvatemutase | Chorismate → Prephenate | cytosol | 5.4.99.5 | NZ_DS362247.1_260665_259895 | -
N-Ribosylnicotinamide:orthophosphate ribosyltransferase | Phosphate + N-Ribosylnicotinamide → H+ + Ribose 1-phosphate + Nicotinamide | cytosol | 2.4.2.1 | NZ_DS362245.1_133491_134288 | -
Nicotinate D-ribonucleoside:orthophosphate ribosyltransferase | Phosphate + Nicotinate D-ribonucleoside → H+ + Ribose 1-phosphate + Niacin | cytosol | 2.4.2.1 | NZ_DS362245.1_133491_134288 | -
Xanthosine:orthophosphate ribosyltransferase | Phosphate + Xanthosine → Ribose 1-phosphate + XAN | cytosol | 2.4.2.1 | NZ_DS362245.1_133491_134288 | -

Genes: NZ_DS362245.1_133491_134288, NZ_DS362247.1_260665_259895

Subsystem: salinosporamide A biosynthesis